AGORA2 Enterococcus faecalis TX0309B: genome-scale metabolic model of Enterococcus faecalis TX0309B (version 2.01)
AGORA2 reconstructs the metabolism of human-associated microbes: drafts from KBase/ModelSEED refined with the DEMETER pipeline (Heinken et al. 2023, PMID 36658342).

The model has 1564 reactions, 1497 metabolites and 1118 genes. Metabolites by compartment: cytosol 1323, extracellular space 174.

Subsystems (reactions, genes):
- Exchange/demand reaction: 186, 134
- Glycerophospholipid metabolism: 176, 62
- Transport, extracellular: 172, 182
- Fatty acid synthesis: 117, 7
- Nucleotide interconversion: 76, 56
- Cell wall biosynthesis: 67, 48
- Xenobiotics metabolism: 37, 32
- Glycolysis/gluconeogenesis: 35, 62
- Folate metabolism: 27, 30
- Ubiquinone and other terpenoid-quinone biosynthesis: 25, 13
- Pyruvate metabolism: 23, 44
- Arginine and proline metabolism: 23, 39
- Purine catabolism: 23, 32
- Pentose phosphate pathway: 23, 33
- Pyrimidine synthesis: 22, 17
- Fructose and mannose metabolism: 21, 34
- Pyrimidine catabolism: 20, 22
- Methionine and cysteine metabolism: 18, 28
- Peptide metabolism: 18, 2
- Flavonoid, isoflavonoid, and polyphenol metabolism: 18, 19
- Valine, leucine, and isoleucine metabolism: 17, 10
- Reactions with no subsystem: 16, 18
- Pentose and glucuronate interconversions: 15, 26
- Aminosugar metabolism: 15, 27
- NAD metabolism: 14, 17
- Miscellaneous: 13, 22
- Starch and sucrose metabolism: 13, 22
- Phenylalanine metabolism: 13, 17
- CoA synthesis: 12, 14
- Vitamin B12 metabolism: 12, 2
- Glycine, serine, alanine, and threonine metabolism: 12, 16
- Lysine metabolism: 11, 14
- Purine synthesis: 11, 13
- Terpenoid backbone biosynthesis: 11, 13
- Galactose metabolism: 10, 19
- Thiamine metabolism: 10, 19
- Propanoate metabolism: 9, 15
- Alanine and aspartate metabolism: 8, 9
- Vitamin B2 metabolism: 8, 13
- Glyoxylate and dicarboxylate metabolism: 7, 8
- Tyrosine metabolism: 7, 13
- Plant polysaccharide degradation: 7, 5
- Glutamate metabolism: 7, 9
- Heme synthesis: 7, 2
- Squalene and cholesterol synthesis: 7, 14
- Tryptophan metabolism: 6, 5
- Beta-alanine metabolism: 6, 12
- Sulfur metabolism: 6, 14
- Sphingolipid metabolism: 6, 10
- Drug metabolism: 6, 7
- Glutathione metabolism: 6, 8
- Urea cycle: 6, 7
- Vitamin B6 metabolism: 5, 5
- Fatty acid oxidation: 5, 10
- N-glycan degradation: 5, 8
- Citric acid cycle: 5, 8
- Nucleotide sugar metabolism: 5, 12
- O-glycan degradation: 5, 6
- Inositol phosphate metabolism: 5, 5
- Selenoamino acid metabolism: 5, 7
- Benzoate degradation: 4, 3
- Nucleotide salvage pathway: 4, 8
- Cholesterol metabolism: 4, 5
- Histidine metabolism: 4, 5
- Vitamin A metabolism: 4, 8
- Zeatin biosynthesis: 3, 3
- Butanoate metabolism: 3, 4
- Biotin metabolism: 3, 7
- ROS detoxification: 3, 8
- Others: 3, 6
- Chlorocyclohexane and chlorobenzene degradation: 2, 1
- Cyanoamino acid metabolism: 2, 3
- Aminobenzoate degradation: 2, 4
- Tropane, piperidine and pyridine alkaloid biosynthesis: 2, 1
- Ascorbate and aldarate metabolism: 2, 5
- Atrazine degradation: 2, 4
- C5-branched dibasic acid metabolism: 2, 3
- Vitamin C metabolism: 2, 1
- Bile acid metabolism: 2, 8
- Geraniol degradation: 2, 4
- tRNA Charging: 2, 1
- Lipopolysaccharide biosynthesis: 2, 3
- Histone phosphorylation: 2, 4
- Limonene and pinene degradation: 2, 2
- Unassigned: 2, 8
- Taurine and hypotaurine metabolism: 2, 2
- Carbon fixation pathways in prokaryotes: 1, 1
- Methane metabolism: 1, 2
- Caffeine metabolism: 1, 1
- Toluene degradation: 1, 1
- Nicotine degradation: 1, 1
- Heparan sulfate degradation: 1, 3
- Tetrahydrobiopterin metabolism: 1, 1
- Xylene degradation: 1, 1
- Glycosphingolipid metabolism: 1, 2
- Biosynthesis of siderophore group nonribosomal peptides: 1, 2
- Primary amine metabolism: 1, 3
- Chloroalkane and chloroalkene degradation: 1, 1
- Oxidative phosphorylation: 1, 2
- Lipoate metabolism: 1, 2
- CoA catabolism: 1, 1
- Bile acid synthesis: 1, 5